1295140.4 (emmamglass/PATHGENN): Lysine biosynthesis
Organism: Haemophilus influenzae CGSHiCZ412602
9 reactions and 13 genes.
The model file names no subsystems; reactions are grouped by the subsystem or pathway that their identifiers have in BiGG, VMH, KEGG or MetaCyc, so a group may be only a fragment of its pathway.
Identifiers like sper:EW093_11820 are KEGG genes, often of other species, which seem to stand in for this genome's matching genes.

1. Succinyl-Coa:2,3,4,5-Tetrahydropyridine-2,6-Dicarboxylate N-Succinyltransferase (rxn03031_c), EC 2.3.1.117
   tetrahydrodipicolinate + H2O + Succinyl-CoA ⇌ N-Succinyl-L-2-amino-6-oxopimelate + CoA  (cytosol)
   Genes: sper:EW093_11820 or hia:H733_1223

2. N6-Acetyl-LL-2,6-diaminoheptanedioate amidohydrolase (rxn01972_c), EC 3.5.1.47
   N-acetyl-LL-2,6-diaminopimelate + H2O ⇌ LL-2,6-Diaminopimelate + Acetate  (cytosol)
   Genes: ble:BleG1_2410

3. N-Succinyl-LL-2,6-diaminoheptanedioate amidohydrolase (rxn01973_c), EC 3.5.1.18
   N-Succinyl-L-2,6-diaminopimelate + H2O ⇌ Succinate + LL-2,6-Diaminopimelate  (cytosol)
   Genes: hia:H733_0635

4. DAPE (rxn27789_c), EC 5.1.1.7
   LL-2,6-Diaminopimelate ⇌ meso-2,6-Diaminopimelate  (cytosol)
   Genes: hia:H733_1704

5. Udp-N-Acetylmuramoyl-L-Alanyl-D-Glutamate:(L)-Meso-2,6-Diaminoheptanedioate Gamma-Ligase (Adp-Forming) (rxn02011_c), EC 6.3.2.13
   meso-2,6-Diaminopimelate + UDP-N-acetylmuramoyl-L-alanyl-D-glutamate + ATP → UDP-N-acetylmuramoyl-L-alanyl-D-gamma-glutamyl-meso-2-6-diaminopimelate + ADP + Phosphate + H+  (cytosol)
   Genes: hia:H733_1323 or smur:BWP33_05770

6. UDP-N-acetylmuramoyl-L-alanyl-D-glutamyl-meso-2,6-diaminopimeloyl-D-alanyl-D-alanine synthetase (rxn13914_c), EC 6.3.2.10, 6.3.2.15
   Ala-Ala + UDP-N-acetylmuramoyl-L-alanyl-D-gamma-glutamyl-meso-2-6-diaminopimelate + ATP ⇌ ADP + Phosphate + H+ + UDP-N-acetylmuramoyl-L-alanyl-D-glutamyl-6-carboxy-L-lysyl-D-alanyl- D-alanine  (cytosol)
   Genes: hmo:HM1_1592 or hia:H733_1322 or halk:CUU95_12670 or thu:AC731_011185

7. DAP-decarboxylase (rxn27788_c), EC 4.1.1.20
   H+ + meso-2,6-Diaminopimelate → CO2 + L-Lysine  (cytosol)
   Genes: hia:H733_1729

8. (S)-2,3,4,5-tetrahydropyridine-2,6-dicarboxylate:NAD(P)+ oxidoreductase (rxn27816_c), EC 1.3.1.26
   NAD + tetrahydrodipicolinate ⇌ Dihydrodipicolinate + NADH + H+  (cytosol)
   Genes: hia:H733_0935

9. (S)-2,3,4,5-tetrahydropyridine-2,6-dicarboxylate:NAD(P)+ oxidoreductase (rxn27815_c), EC 1.3.1.26
   NADP + tetrahydrodipicolinate ⇌ NADPH + H+ + Dihydrodipicolinate  (cytosol)
   Genes: hia:H733_0935

Genes: hmo:HM1_1592, hia:H733_1322, halk:CUU95_12670, thu:AC731_011185, hia:H733_1323, smur:BWP33_05770, sper:EW093_11820, hia:H733_1223, ble:BleG1_2410, hia:H733_0635, hia:H733_0935, hia:H733_1729, hia:H733_1704